Chlorocyclohexane and chlorobenzene degradation in Prevotella denticola F0289
Subsystem of 767031.3 (emmamglass/PATHGENN), a genome-scale metabolic model of Prevotella denticola F0289. It holds 7 reactions and 5 genes.
The model file names no subsystems; reactions are grouped by the subsystem or pathway that their identifiers have in BiGG, VMH, KEGG or MetaCyc, so a group may be only a fragment of its pathway.
Gene identifiers with a prefix, such as thc:TCCBUS3UF1_17280, appear to be sequence matches in KEGG and can belong to other species.

reaction | equation | compartment | EC | gene rule | PMID
4-carboxymethylenebut-2-en-4-olide lactonohydrolase | trans-4-Carboxymethylenebut-2-en-4-olide + H2O <-> Maleylacetate + H+ | cytosol | 3.1.1.45 | thc:TCCBUS3UF1_17280 or mtai:Mtai_v1c03880 | -
4-Carboxymethylenebut-2-en-4-olide lactonohydrolase | 4-Carboxymethylenebut-2-en-4-olide + H2O <-> H+ + Maleylacetate | cytosol | 3.1.1.45 | thc:TCCBUS3UF1_17280 or mtai:Mtai_v1c03880 | -
4-carboxymethylenebut-2-en-4-olide lactonohydrolase | 2,5-Dichloro-carboxymethylenebut-2-en-4-olide + H2O -> 2,5-Dichloro-4-oxohex-2-enedioate + H+ | cytosol | 3.1.1.45 | thc:TCCBUS3UF1_17280 or mtai:Mtai_v1c03880 | -
2,3,5-trichlorodienelactone lactonohydrolase | 2,3,5-Trichlorodienelactone + H2O -> 2,3,5-Trichloromaleylacetate + H+ | cytosol | 3.1.1.45 | thc:TCCBUS3UF1_17280 or mtai:Mtai_v1c03880 | -
Protoanemonin lactonohydrolase | Protoanemonin + H2O <-> cis-Acetylacrylate + H+ | cytosol | 3.1.1.45 | thc:TCCBUS3UF1_17280 or mtai:Mtai_v1c03880 | -
Chloroacetic acid halidohydrolase | Chloroacetic acid + H2O <-> Cl- + Glycolate + H+ | cytosol | 3.8.1.2, 3.8.1.3 | cbei:LF65_03846 or beo:BEH_24680 | -
rxn03706 | 4-Chlorocatechol + O2 -> 5-Chloro-2-hydroxymuconic semialdehyde + H+ | cytosol | 1.13.11.2 | sdj:NCTC13534_00262 | -